gamma-linolenate biosynthesis II (animals) in Phenylobacterium zucineum
Subsystem of Phenylobacterium-zucineum (paromita98/RECONSTRUCTION-OF-GENOME-SCALE-METABOLIC-MODEL), a genome-scale metabolic model of Phenylobacterium zucineum. It holds 33 reactions and 2 genes.

reaction | equation | compartment | EC | gene rule | PMID
rxn00873_c0: Butanoate:CoA ligase (AMP-forming) | ATP + CoA + Butyrate → H+ + AMP + PPi + Butyryl-CoA | cytosol | 6.2.1.2, 6.2.1.3 | NC_011144_1_2306862_2308418 or NC_011144_1_2389180_2390715 | -
rxn00947_c0: Palmitate:CoA ligase (AMP-forming) | ATP + CoA + Palmitate → H+ + AMP + PPi + Palmitoyl-CoA | cytosol | 6.2.1.2, 6.2.1.3 | NC_011144_1_2306862_2308418 or NC_011144_1_2389180_2390715 | -
rxn05247_c0: FACOAL140(ISO) | ATP + CoA + fa1 → AMP + PPi + fa1coa | cytosol | 6.2.1.2, 6.2.1.3 | NC_011144_1_2306862_2308418 or NC_011144_1_2389180_2390715 | -
rxn05248_c0: FACOAL150(anteiso) | ATP + CoA + fa4 → AMP + PPi + fa4coa | cytosol | 6.2.1.2, 6.2.1.3 | NC_011144_1_2306862_2308418 or NC_011144_1_2389180_2390715 | -
rxn05249_c0: FACOAL150(ISO) | ATP + CoA + fa3 → AMP + PPi + fa3coa | cytosol | 6.2.1.2, 6.2.1.3 | NC_011144_1_2306862_2308418 or NC_011144_1_2389180_2390715 | -
rxn05250_c0: FACOAL160(ISO) | ATP + CoA + fa6 → AMP + PPi + fa6coa | cytosol | 6.2.1.2, 6.2.1.3 | NC_011144_1_2306862_2308418 or NC_011144_1_2389180_2390715 | -
rxn05251_c0: FACOAL170(anteiso) | ATP + CoA + fa12 → AMP + PPi + fa12coa | cytosol | 6.2.1.2, 6.2.1.3 | NC_011144_1_2306862_2308418 or NC_011144_1_2389180_2390715 | -
rxn05252_c0: FACOAL170(ISO) | ATP + CoA + fa11 → AMP + PPi + fa11coa | cytosol | 6.2.1.2, 6.2.1.3 | NC_011144_1_2306862_2308418 or NC_011144_1_2389180_2390715 | -
rxn05736_c0: acyl-coenzyme A ligase | ATP + CoA + Myristic acid → H+ + AMP + PPi + Myristoyl-CoA | cytosol | 6.2.1.2, 6.2.1.3 | NC_011144_1_2306862_2308418 or NC_011144_1_2389180_2390715 | -
rxn08448_c0: fatty-acid-CoA ligase (decanoate transport via vectoral Co-A coupling) | ATP [cytosol] + CoA [cytosol] + H+ [extracellular space] + Decanoate [extracellular space] → 2 H+ [cytosol] + AMP [cytosol] + PPi [cytosol] + Decanoyl-CoA [cytosol] | several | 6.2.1.2, 6.2.1.3 | NC_011144_1_2306862_2308418 or NC_011144_1_2389180_2390715 | -
rxn08449_c0: fatty-acid-CoA ligase (dodecanoate transport via vectoral Co-A coupling) | ATP [cytosol] + CoA [cytosol] + H+ [extracellular space] + ddca [extracellular space] → 2 H+ [cytosol] + AMP [cytosol] + PPi [cytosol] + Lauroyl-CoA [cytosol] | several | 6.2.1.2, 6.2.1.3 | NC_011144_1_2306862_2308418 or NC_011144_1_2389180_2390715 | -
rxn08450_c0: fatty-acid-CoA ligase (tetradecanoate transport via vectoral Co-A coupling) | ATP [cytosol] + CoA [cytosol] + H+ [extracellular space] + Myristic acid [extracellular space] → 2 H+ [cytosol] + AMP [cytosol] + PPi [cytosol] + Myristoyl-CoA [cytosol] | several | 6.2.1.2, 6.2.1.3 | NC_011144_1_2306862_2308418 or NC_011144_1_2389180_2390715 | -
rxn08451_c0: fatty-acid-CoA ligase (tetradecenoate transport via vectoral Co-A coupling) | ATP [cytosol] + CoA [cytosol] + H+ [extracellular space] + tetradecenoate [extracellular space] → H+ [cytosol] + AMP [cytosol] + PPi [cytosol] + Tetradecenoyl-CoA [cytosol] | several | 6.2.1.2, 6.2.1.3 | NC_011144_1_2306862_2308418 or NC_011144_1_2389180_2390715 | -
rxn08452_c0: fatty-acid-CoA ligase (hexadecanoate transport via vectoral Co-A coupling) | ATP [cytosol] + CoA [cytosol] + H+ [extracellular space] + Palmitate [extracellular space] → 2 H+ [cytosol] + AMP [cytosol] + PPi [cytosol] + Palmitoyl-CoA [cytosol] | several | 6.2.1.2, 6.2.1.3 | NC_011144_1_2306862_2308418 or NC_011144_1_2389180_2390715 | -
rxn08453_c0: fatty-acid-CoA ligase (hexadecenoate transport via vectoral Co-A coupling) | ATP [cytosol] + CoA [cytosol] + H+ [extracellular space] + hexadecenoate [extracellular space] → H+ [cytosol] + AMP [cytosol] + PPi [cytosol] + Hexadecenoyl-CoA [cytosol] | several | 6.2.1.2, 6.2.1.3 | NC_011144_1_2306862_2308418 or NC_011144_1_2389180_2390715 | -
rxn08454_c0: fatty-acid-CoA ligase (octadecanoate transport via vectoral Co-A coupling) | ATP [cytosol] + CoA [cytosol] + H+ [extracellular space] + ocdca [extracellular space] → 2 H+ [cytosol] + AMP [cytosol] + PPi [cytosol] + strcoa [cytosol] | several | 6.2.1.2, 6.2.1.3 | NC_011144_1_2306862_2308418 or NC_011144_1_2389180_2390715 | -
rxn08455_c0: fatty-acid-CoA ligase (octadecenoate transport via vectoral Co-A coupling) | ATP [cytosol] + CoA [cytosol] + H+ [extracellular space] + octadecenoate [extracellular space] → H+ [cytosol] + AMP [cytosol] + PPi [cytosol] + Octadecenoyl-CoA [cytosol] | several | 6.2.1.2, 6.2.1.3 | NC_011144_1_2306862_2308418 or NC_011144_1_2389180_2390715 | -
rxn08456_c0: fatty-acid-CoA ligase (hexanoate transport via vectoral Co-A coupling) | ATP [cytosol] + CoA [cytosol] + H+ [extracellular space] + Hexanoate [extracellular space] → 2 H+ [cytosol] + AMP [cytosol] + PPi [cytosol] + Hexanoyl-CoA [cytosol] | several | 6.2.1.2, 6.2.1.3 | NC_011144_1_2306862_2308418 or NC_011144_1_2389180_2390715 | -
rxn08457_c0: fatty-acid-CoA ligase (octanoate transport via vectoral Co-A coupling) | ATP [cytosol] + CoA [cytosol] + H+ [extracellular space] + octanoate [extracellular space] → 2 H+ [cytosol] + AMP [cytosol] + PPi [cytosol] + Octanoyl-CoA [cytosol] | several | 6.2.1.2, 6.2.1.3 | NC_011144_1_2306862_2308418 or NC_011144_1_2389180_2390715 | -
rxn09444_c0: octanoyl-CoA ligase | ATP + CoA + octanoate → H+ + AMP + PPi + Octanoyl-CoA | cytosol | 6.2.1.2, 6.2.1.3 | NC_011144_1_2306862_2308418 or NC_011144_1_2389180_2390715 | -
rxn09447_c0: fatty-acid--CoA ligase (octadecynoate) | ATP + CoA + octadecynoate → AMP + PPi + Octadecynoyl-CoA | cytosol | 6.2.1.2, 6.2.1.3 | NC_011144_1_2306862_2308418 or NC_011144_1_2389180_2390715 | -
rxn09449_c0: acyl-coenzyme A ligase | ATP + CoA + ocdca → H+ + AMP + PPi + strcoa | cytosol | 6.2.1.2, 6.2.1.3 | NC_011144_1_2306862_2308418 or NC_011144_1_2389180_2390715 | -
rxn09452_c0: acyl-coenzyme A ligase | ATP + CoA + ddca → H+ + AMP + PPi + Lauroyl-CoA | cytosol | 6.2.1.2, 6.2.1.3 | NC_011144_1_2306862_2308418 or NC_011144_1_2389180_2390715 | -
rxn09453_c0: fatty-acid--CoA ligase (decanoate), peroxisomal | ATP + CoA + Decanoate → H+ + AMP + PPi + Decanoyl-CoA | cytosol | 6.2.1.2, 6.2.1.3 | NC_011144_1_2306862_2308418 or NC_011144_1_2389180_2390715 | -
rxn10019_c0: fatty-acid--CoA ligase (Iso-C16:1) | ATP + CoA + Fatty acid (Iso-C16:1) ⇌ H+ + AMP + PPi + Iso-C16:1 CoA | cytosol | 6.2.1.2, 6.2.1.3 | NC_011144_1_2306862_2308418 or NC_011144_1_2389180_2390715 | -
rxn10020_c0: fatty-acid--CoA ligase (anteiso-C17:1) | ATP + CoA + Fatty acid (Anteiso-C17:1) ⇌ H+ + AMP + PPi + Anteiso-C17:1 CoA | cytosol | 6.2.1.2, 6.2.1.3 | NC_011144_1_2306862_2308418 or NC_011144_1_2389180_2390715 | -
rxn10021_c0: fatty-acid--CoA ligase (Iso-C17:1) | ATP + CoA + Fatty acid (Iso-C17:1) ⇌ H+ + AMP + PPi + Iso-C17:1 CoA | cytosol | 6.2.1.2, 6.2.1.3 | NC_011144_1_2306862_2308418 or NC_011144_1_2389180_2390715 | -
rxn10404_c0: fatty-acid--CoA ligase (Iso-C14:0) | ATP + CoA + fa1 → AMP + PPi + Iso-C14:0 CoA | cytosol | 6.2.1.2, 6.2.1.3 | NC_011144_1_2306862_2308418 or NC_011144_1_2389180_2390715 | -
rxn10405_c0: fatty-acid--CoA ligase (anteiso-C15:0) | ATP + CoA + fa4 → AMP + PPi + Anteiso-C15:0 CoA | cytosol | 6.2.1.2, 6.2.1.3 | NC_011144_1_2306862_2308418 or NC_011144_1_2389180_2390715 | -
rxn10406_c0: fatty-acid--CoA ligase (Iso-C15:0) | ATP + CoA + fa3 → AMP + PPi + Iso-C15:0 CoA | cytosol | 6.2.1.2, 6.2.1.3 | NC_011144_1_2306862_2308418 or NC_011144_1_2389180_2390715 | -
rxn10407_c0: fatty-acid--CoA ligase (Iso-C16:0) | ATP + CoA + fa6 → AMP + PPi + Iso-C16:0 CoA | cytosol | 6.2.1.2, 6.2.1.3 | NC_011144_1_2306862_2308418 or NC_011144_1_2389180_2390715 | -
rxn10409_c0: fatty-acid--CoA ligase (Iso-C17:0) | ATP + CoA + fa11 → AMP + PPi + Iso-C17:0 CoA | cytosol | 6.2.1.2, 6.2.1.3 | NC_011144_1_2306862_2308418 or NC_011144_1_2389180_2390715 | -
rxn12282_c0: acyl coa transferase (c18:1(c9)) | ATP + CoA + Oleate → H+ + AMP + PPi + cis-octadec-9-enoyl-coa | cytosol | 6.2.1.2, 6.2.1.3 | NC_011144_1_2306862_2308418 or NC_011144_1_2389180_2390715 | -